purine ribonucleosides degradation in an organism that the file does not name
Subsystem of halo_metacycmodel_100 (Halo-GEM), a genome-scale metabolic model of an organism that the file does not name. It holds 5 reactions and 3 genes.

reaction | equation | compartment | EC | gene rule | PMID
guanosine phosphorylase | guanosine + phosphate ⇌ guanine + alpha-D-ribose-1-phosphate | system | 2.4.2.15, 2.4.2.1 | TD01GL000923 | -
inosine phosphorylase | inosine + phosphate ⇌ hypoxanthine + alpha-D-ribose-1-phosphate | system | 2.4.2.1 | TD01GL000923 | 11337031
adenosine phosphorylase | adenosine + phosphate ⇌ adenine + alpha-D-ribose-1-phosphate | system | 2.4.2.1 | TD01GL000923 | -
phosphodeoxyribomutase;alpha-D-ribose 1,5-phosphomutase | alpha-D-ribose-1-phosphate ⇌ ribose-5-phosphate | system | 5.4.2.7 | TD01GL000924 | -
adenosine deaminase | adenosine + H+ + H2O → ammonium + inosine | system | 3.5.4.4 | TD01GL001707 | -

Genes: TD01GL000923, TD01GL001707, TD01GL000924